# Cationic antimicrobial peptide (CAMP) resistance - Ruminococcus sp. FMB-CY1
KEGG pathway ruc01503
Organism: Ruminococcus sp. FMB-CY1 (Prokaryotes > Bacteria > Clostridia > Ruminococcus)
The steps and any description are KEGG's general ones. This genome's genes are matched to them by orthology.
Only part of this genome's gene assignments is listed here.
Class: Human Diseases > Drug resistance: antimicrobial

Cationic antimicrobial peptides (CAMPs) play an important role in host defense against microbial infection and are key components of the innate immune response. These are found among all classes of life ranging from prokaryotes to humans. In addition to the natural peptides, thousands of synthetic variants have been produced. CAMPs weaken the integrity of the bacterial inner and outer membranes and subsequently kill bacterial cells. On the other hand, bacteria have developed a number of mechanisms against CAMPs. These resistance mechanisms include decreased affinity to CAMPs by substitution of anionic cell surface constituents with cationic molecules; biosynthesis and crosslinking of cell envelope components; external trapping mechanisms that bind or neutralize the CAMPs by direct secretion of proteins, or the release of CAMPs binding molecules from the host cell surface; membrane efflux pumps; and production of peptidases.

Genes:
* LCN94_03885: N-acetylmuramoyl-L-alanine amidase [K01448; EC 3.5.1.28]
